AGORA2 Escherichia coli 99 0741: Fatty acid oxidation
Organism: Escherichia coli 99 0741
21 reactions and 22 genes.

- Acetyl-CoA + Butanoyl-CoA <=> 3-Oxohexanoyl-CoA + CoA in the cytosol. acetyl-CoA C-acyltransferase (butanoyl-CoA) (r) (EC 2.3.1.16), encoded by (EC970259_RS11755 or EC970259_RS01435 or WP_000438743.1 or WP_000531954.1 or EC970259_RS12295) or (EC970259_RS12295 or WP_000656022.1 or EC970259_RS08355 or WP_000786521.1 or EC970259_RS01435 or EC970259_RS11755).
- Acetyl-CoA + Hexanoyl-CoA (n-C6:0CoA) <=> 3-Oxooctanoyl-CoA + CoA in the cytosol. acetyl-CoA C-acyltransferase (hexanoyl-CoA) (r) (EC 2.3.1.16), encoded by EC970259_RS12295 or WP_000531954.1 or WP_000438743.1 or EC970259_RS11755 or EC970259_RS01435.
- Acetyl-CoA + Octanoyl-CoA (n-C8:0CoA) <=> 3-Oxodecanoyl-CoA + CoA in the cytosol. acetyl-CoA C-acyltransferase (octanoyl-CoA) (r) (EC 2.3.1.16), encoded by WP_000438743.1 or EC970259_RS11755 or EC970259_RS01435 or WP_000531954.1 or EC970259_RS12295.
- Acetyl-CoA + Decanoyl-CoA (n-C10:0CoA) <=> 3-Oxododecanoyl-CoA + CoA in the cytosol. acetyl-CoA C-acyltransferase (decanoyl-CoA) (r) (EC 2.3.1.16), encoded by EC970259_RS12295 or WP_000531954.1 or WP_000438743.1 or EC970259_RS11755 or EC970259_RS01435.
- Acetyl-CoA + Dodecanoyl-CoA (n-C12:0CoA) <=> 3-Oxotetradecanoyl-CoA + CoA in the cytosol. acetyl-CoA C-acyltransferase (dodecanoyl-CoA) (r) (EC 2.3.1.16), encoded by EC970259_RS12295 or WP_000438743.1 or EC970259_RS01435 or EC970259_RS11755 or WP_000531954.1.
- Acetyl-CoA + Tetradecanoyl-CoA (n-C14:0CoA) <=> 3-oxopalmitoyl-CoA(4-) + CoA in the cytosol. acetyl-CoA C-acyltransferase (tetradecanoyl-CoA) (r) (EC 2.3.1.16), encoded by EC970259_RS01435 or EC970259_RS11755 or WP_000438743.1 or WP_000531954.1 or EC970259_RS12295.
- H2O + O-Acylcarnitine <=> R total + L-Carnitine + H+ in the cytosol. O-Acylcarnitine acylhydrolase, encoded by EC970259_RS17090 or WP_000815435.1.
- L-Carnitine + crotonobetainyl-CoA <=> L-Carnitinyl-CoA + crotonobetaine in the cytosol. crotonobetainyl-CoA: carnitine CoA transferase (EC 2.8.3.21), encoded by EC970259_RS21110.
- gamma-butyrobetainyl-CoA + NAD+ <=> crotonobetainyl-CoA + H+ + NADH in the cytosol. Butyrobetainyl-CoA conversion to crotonobetainyl-CoA, no gene assigned.
- cis,cis-11,14-eicosadienoyl-CoA + H2O => CoA + Cis,Cis-11,14-Eicosadienoic Acid + H+ in the cytosol. Acylcoa Hydrolase, Cis, Cis-11, 14-Eicosadienoyl Coenzyme A, encoded by EC970259_RS22870 or EC970259_RS02690.
- (13Z,16Z)-Docosadi-13,16-enoyl-CoA + H2O <=> CoA + 13,16-Docosadienoic acid + 2 H+ in the cytosol. (13Z,16Z)-Docosadi-13,16-enoyl-CoA hydrolase, encoded by EC970259_RS22870 or EC970259_RS02690.
- H2O + Octanoyl-ACP (n-C8:0ACP) => acyl carrier protein + H+ + octanoate (n-C8:0) in the cytosol. fatty-acyl-ACP hydrolase (EC 3.1.2.21), encoded by EC970259_RS22870 or EC970259_RS02690.
- acyl carrier protein + Acetyl-CoA <=> Acetyl-ACP + CoA in the cytosol. Acetyl Coenzyme A Acp Transacylase (EC 2.3.1.38), encoded by EC970259_RS24365 and EC970259_RS24385.
- Decanoyl-ACP (n-C10:0ACP) + H2O <=> acyl carrier protein + caprate + H+ in the cytosol. fatty-acyl-ACP hydrolase, encoded by EC970259_RS22870 or EC970259_RS02690.
- acyl carrier protein + Malonyl-CoA <=> CoA + Malonyl-[acyl-carrier protein] in the cytosol. Malonyl Coenzyme A-Acp Transacylase (EC 2.3.1.85), encoded by EC970259_RS24370.
- (S)-3-Hydroxyacyl-CoA + NAD+ <=> 3-Oxoacyl-CoA + H+ + NADH in the cytosol. (3S)-3-Hydroxyacyl-CoA:NAD+ oxidoreductase, encoded by EC970259_RS12290 or EC970259_RS01440.
- clupanodonyl CoA + H2O => clupanodonic acid + CoA + H+ in the cytosol. Palmitoyl Coenzyme A Hydrolase (EC 3.1.2.2), encoded by EC970259_RS02690 or EC970259_RS22870.
- 11Z,14Z,17Z-Eicosatrienoyl Coenzyme A + H2O => 11,14,17-Eicosatrienoic acid + CoA + H+ in the cytosol. Palmitoyl Coenzyme A Hydrolase (EC 3.1.2.2), encoded by EC970259_RS22870 or EC970259_RS02690.
- adrenyl coenzyme A + H2O => adrenic acid + CoA + H+ in the cytosol. Palmitoyl Coenzyme A Hydrolase (EC 3.1.2.2), encoded by EC970259_RS02690 or EC970259_RS22870.
- O2 + Palmitoyl-CoA (n-C16:0CoA) + All-trans-Retinol => Retinyl Palmitate + CoA + H2O in the cytosol. Palmitoyl-CoA:retinol O-acyltransferase, encoded by WP_000086722.1 or EC970259_RS12075.
- H2O + leukotriene C4(2-) <=> L-glutamate + Leukotriene D4 in the cytosol. (5-Glutamyl)-Peptide:Amino-Acid 5-Glutamyltransferase Arachidonic Acid Metabolism (EC 3.4.19.14), encoded by WP_000513775.1 or WP_000568418.1.